Halomonas_RASTV1 (EnuhBlaise/Halomonas-elongata-Genome-Scale-Model): Glyoxylate and dicarboxylate metabolism
Organism: an organism or community that the file does not name
3 reactions and 8 genes.
The model file names no subsystems; reactions are grouped by the subsystem or pathway that their identifiers have in BiGG, VMH, KEGG or MetaCyc, so a group may be only a fragment of its pathway.

- Glycolate + O2 → Glyoxylate + Hydrogen peroxide in the cytosol. Glycolate oxidase (EC 1.1.3.15), encoded by fig_6666666_879901_peg_3618 or (fig_6666666_879901_peg_1182 and fig_6666666_879901_peg_1183 and fig_6666666_879901_peg_1184).
- Glyoxylate + H2O + Nicotinamide adenine dinucleotide → 2 H+ + Nicotinamide adenine dinucleotide - reduced + Oxalate in the cytosol. Glyoxylate oxidase, encoded by fig_6666666_879901_peg_1438 or fig_6666666_879901_peg_3013 or fig_6666666_879901_peg_957.
- Glyoxylate + L-Serine ⇌ Glycine + Hydroxypyruvate in the cytosol. Serine-glyoxilate aminotransferase (EC 2.6.1.45), encoded by fig_6666666_879901_peg_2223.

Genes: fig_6666666_879901_peg_1438, fig_6666666_879901_peg_3013, fig_6666666_879901_peg_957, fig_6666666_879901_peg_3618, fig_6666666_879901_peg_1182, fig_6666666_879901_peg_1183, fig_6666666_879901_peg_1184, fig_6666666_879901_peg_2223